Path2Models BMID000000142605: Citrate cycle (TCA cycle)
Organism: Helicobacter pylori Shi417
18 reactions and 15 genes.
The model assigns no subsystems; reactions are grouped by the KEGG pathway of their KEGG reaction, so a group may be only a fragment of its pathway. Arrows are two-way because the pipeline did not curate directions.

1. oxalosuccinate carboxy-lyase (2-oxoglutarate-forming) (MNXR5404_i), EC 1.1.1.41, 1.1.1.42, 4.1.1.-
   H(+) + oxalatosuccinate(3-) <=> CO(2) + 2-oxoglutarate  (intracellular)
   Genes: HPSH417_00120

2. 2-oxoglutarate:ferredoxin oxidoreductase (decarboxylating) (MNXR3972_i), EC 1.2.7.3
   2 H(+) + CO(2) + 2 reduced ferredoxin + succinyl-CoA(5-) <=> CoA + 2 oxidized ferredoxin + 2-oxoglutarate  (intracellular)
   Genes: HPSH417_02835 or HPSH417_02840 or HPSH417_02845 or HPSH417_02850

3. Isocitrate:NAD+ oxidoreductase (decarboxylating) (MNXR31728_i), EC 1.1.1.286, 1.1.1.41
   NAD(+) + isocitrate(3-) <=> NADH(2-) + CO(2) + 2-oxoglutarate  (intracellular)
   Genes: HPSH417_00120

4. R00621 (MNXR59171_i), EC 1.2.4.2
   2 H(+) + 2-oxoglutarate + Thiamine diphosphate <=> CO(2) + 3-Carboxy-1-hydroxypropyl-ThPP  (intracellular)
   Genes: HPSH417_02835 or HPSH417_02840 or HPSH417_02845 or HPSH417_02850

5. R03316 (MNXR59473_i), EC 1.2.4.2
   [Dihydrolipoyllysine-residue succinyltransferase] S-succinyldihydrolipoyllysine + Thiamine diphosphate <=> 3-Carboxy-1-hydroxypropyl-ThPP + Enzyme N6-(lipoyl)lysine  (intracellular)
   Genes: HPSH417_02835 or HPSH417_02840 or HPSH417_02845 or HPSH417_02850

6. enzyme N6-(dihydrolipoyl)lysine:NAD+ oxidoreductase (MNXR60456_i), EC 1.8.1.4
   H(+) + NADH(2-) + Enzyme N6-(lipoyl)lysine <=> dihydrolipoylprotein + NAD(+)  (intracellular)
   Genes: HPSH417_02835 or HPSH417_02840 or HPSH417_02845 or HPSH417_02850 or HPSH417_05235 or HPSH417_05240 or HPSH417_05245 or HPSH417_05250

7. succinyl-CoA:enzyme N6-(dihydrolipoyl)lysine S-succinyltransferase (MNXR15076_i), EC 2.3.1.61
   dihydrolipoylprotein + succinyl-CoA(5-) <=> CoA + [Dihydrolipoyllysine-residue succinyltransferase] S-succinyldihydrolipoyllysine  (intracellular)
   Genes: HPSH417_02835 or HPSH417_02840 or HPSH417_02845 or HPSH417_02850

8. acetyl-CoA:enzyme N6-(dihydrolipoyl)lysine S-acetyltransferase (MNXR15075_i), EC 2.3.1.12
   dihydrolipoylprotein + acetyl-CoA(4-) <=> CoA + [Dihydrolipoyllysine-residue acetyltransferase] S-acetyldihydrolipoyllysine  (intracellular)
   Genes: HPSH417_05235 or HPSH417_05240 or HPSH417_05245 or HPSH417_05250

9. R03270 (MNXR59470_i), EC 1.2.4.1
   H(+) + [Dihydrolipoyllysine-residue acetyltransferase] S-acetyldihydrolipoyllysine + Thiamine diphosphate <=> 2-Hydroxyethyl-ThPP + Enzyme N6-(lipoyl)lysine  (intracellular)
   Genes: HPSH417_05235 or HPSH417_05240 or HPSH417_05245 or HPSH417_05250

10. pyruvate:thiamin diphosphate acetaldehydetransferase (decarboxylating) (MNXR59103_i), EC 1.2.4.1, 2.2.1.6, 4.1.1.1
   H(+) + H(+) + pyruvate + Thiamine diphosphate <=> CO(2) + 2-Hydroxyethyl-ThPP  (intracellular)
   Genes: HPSH417_05235 or HPSH417_05240 or HPSH417_05245 or HPSH417_05250

11. pyruvate:ferredoxin 2-oxidoreductase (CoA-acetylating) (MNXR56605_i), EC 1.2.7.-, 1.2.7.1
   H(+) + CO(2) + reduced ferredoxin + acetyl-CoA(4-) <=> CoA + oxidized ferredoxin + pyruvate  (intracellular)
   Genes: HPSH417_05235 or HPSH417_05240 or HPSH417_05245 or HPSH417_05250

12. Isocitrate:NADP+ oxidoreductase (MNXR35657_i), EC 1.1.1.42
   H(+) + oxalatosuccinate(3-) + NADPH <=> NADP(+) + isocitrate(3-)  (intracellular)
   Genes: HPSH417_00120

13. isocitrate hydro-lyase (cis-aconitate-forming) (MNXR30609_i), EC 4.2.1.3
   H2O + cis-aconitate(3-) <=> isocitrate(3-)  (intracellular)
   Genes: HPSH417_03775

14. citrate hydro-lyase (cis-aconitate-forming) (MNXR443_i), EC 4.2.1.3, 4.2.1.4
   H2O + cis-aconitate(3-) <=> citrate  (intracellular)
   Genes: HPSH417_03775

15. acetyl-CoA:oxaloacetate C-acetyltransferase (thioester-hydrolysing) (MNXR1298_i), EC 2.3.3.1, 2.3.3.3, 4.1.3.7
   H2O + acetyl-CoA(4-) + oxaloacetate <=> H(+) + CoA + citrate  (intracellular)
   Genes: HPSH417_00115

16. acetyl-CoA:oxaloacetate C-acetyltransferase [(pro-S)-carboxymethyl-forming, ADP-phosphorylating] (MNXR389_i), EC 2.3.3.8, 4.1.3.6
   CoA + citrate + ATP <=> acetyl-CoA(4-) + oxaloacetate + ADP + phosphate  (intracellular)
   Genes: HPSH417_00115

17. Succinate:ubiquinone oxidoreductase (MNXR35686_i), EC 1.3.5.1
   succinate(2-) + Ubiquinone <=> Ubiquinol + fumarate(2-)  (intracellular)
   Genes: HPSH417_00955 or HPSH417_00960 or HPSH417_00965

18. (S)-malate hydro-lyase (fumarate-forming) (MNXR2338_i), EC 4.2.1.2
   H2O + fumarate(2-) <=> (S)-malate  (intracellular)
   Genes: HPSH417_06510